Human_Database_251022 (norle/THG_The-Human-GEM-protocol): Butanoate metabolism
Organism: an organism or community that the file does not name
8 reactions and 22 genes.

- H2O + (S)-3-Hydroxy-3-methylglutaryl-CoA + CoA -> Acetyl-CoA + Acetoacetyl-CoA in the cytosol. R01978_cytosol (EC 2.3.3.10), encoded by HMGCS1 or HMGCS2. KEGG R01978.
- (S)-3-Hydroxy-3-methylglutaryl-CoA -> Acetyl-CoA + Acetoacetate in the cytosol. R01360_cytosol (EC 4.1.3.4), encoded by HMGCLL1 or HMGCL. KEGG R01360.
- Succinyl-CoA + Acetoacetate -> Succinate + Acetoacetyl-CoA in the cytosol. R00410_cytosol (EC 2.8.3.5), encoded by OXCT1 or OXCT2. KEGG R00410.
- ATP + Acetoacetate + CoA -> AMP + Diphosphate + Acetoacetyl-CoA in the cytosol. R01357_cytosol (EC 6.2.1.16), encoded by AACS. KEGG R01357.
- (R)-3-Hydroxybutanoate + NAD+ -> Acetoacetate + NADH + C00080 in the cytosol. R01361_cytosol (EC 1.1.1.30), encoded by BDH1 or BDH2. KEGG R01361.
- L-Glutamate + C00080 -> 4-Aminobutanoate + CO2 + H2O in the cytosol. R00261_cytosol (EC 4.1.1.15), encoded by GAD2 or GAD1. KEGG R00261.
- ATP + Butanoic acid + CoA -> AMP + Diphosphate + Butanoyl-CoA in the cytosol. R01176_cytosol (EC 6.2.1.2), encoded by ACSS1 or ACSM4 or ACSM1 or ACSS3 or ACSM6 or ACSM2A or ACSS2 or ACSM2B or ACSM5 or ACSM3. KEGG R01176.
- 2-Hydroxyglutarate + FAD -> 2-Oxoglutarate + FADH2 in the cytosol. R03534_cytosol (EC 1.1.99.2), encoded by L2HGDH. KEGG R03534.

Genes: HMGCS1, HMGCS2, OXCT1, OXCT2, HMGCLL1, HMGCL, AACS, BDH1, BDH2, GAD2, GAD1, ACSS1, ACSM4, ACSM1, ACSS3, ACSM6, ACSM2A, ACSS2, ACSM2B, ACSM5, ACSM3, L2HGDH